Fatty acid elongation in Saccharomyces cerevisiae S288C
Subsystem of AL1 (cdanielmachado/yeast_36_strains), a genome-scale metabolic model of Saccharomyces cerevisiae S288C. It holds 6 reactions and 4 genes.
The model file names no subsystems; reactions are grouped by the subsystem or pathway that their identifiers have in BiGG, VMH, KEGG or MetaCyc, so a group may be only a fragment of its pathway.

1. Fatty acyl CoA synthase  n C80CoA   lumped reaction, EC 2.3.1.86
   Acetyl-CoA + 9 H+ + 3 Malonyl CoA + 6 Nicotinamide adenine dinucleotide phosphate - reduced => 3 CO2 + 3 Coenzyme A + 3 H2O + 6 Nicotinamide adenine dinucleotide phosphate + Octanoyl-CoA (n-C8:0CoA)  (cytosol)
   Genes: ACC1 and ACB1 and FAS2 and FAS1

2. Fatty acyl CoA synthase  n C100CoA, EC 2.3.1.86
   3 H+ + Malonyl CoA + 2 Nicotinamide adenine dinucleotide phosphate - reduced + Octanoyl-CoA (n-C8:0CoA) => CO2 + Coenzyme A + Decanoyl-CoA (n-C10:0CoA) + H2O + 2 Nicotinamide adenine dinucleotide phosphate  (cytosol)
   Genes: ACC1 and ACB1 and FAS2 and FAS1

3. Fatty acyl CoA synthase  n C120CoA, EC 2.3.1.86
   Decanoyl-CoA (n-C10:0CoA) + 3 H+ + Malonyl CoA + 2 Nicotinamide adenine dinucleotide phosphate - reduced => CO2 + Coenzyme A + Dodecanoyl-CoA (n-C12:0CoA) + H2O + 2 Nicotinamide adenine dinucleotide phosphate  (cytosol)
   Genes: ACC1 and ACB1 and FAS2 and FAS1

4. Fatty acyl CoA synthase  n C140CoA, EC 2.3.1.86
   Dodecanoyl-CoA (n-C12:0CoA) + 3 H+ + Malonyl CoA + 2 Nicotinamide adenine dinucleotide phosphate - reduced => CO2 + Coenzyme A + H2O + 2 Nicotinamide adenine dinucleotide phosphate + Tetradecanoyl-CoA (n-C14:0CoA)  (cytosol)
   Genes: ACC1 and ACB1 and FAS2 and FAS1

5. Fatty acyl CoA synthase  n C160CoA, EC 2.3.1.86
   3 H+ + Malonyl CoA + 2 Nicotinamide adenine dinucleotide phosphate - reduced + Tetradecanoyl-CoA (n-C14:0CoA) => CO2 + Coenzyme A + H2O + 2 Nicotinamide adenine dinucleotide phosphate + Palmitoyl-CoA (n-C16:0CoA)  (cytosol)
   Genes: ACC1 and ACB1 and FAS2 and FAS1

6. Fatty acyl CoA synthase  n C180CoA, EC 2.3.1.86
   3 H+ + Malonyl CoA + 2 Nicotinamide adenine dinucleotide phosphate - reduced + Palmitoyl-CoA (n-C16:0CoA) => CO2 + Coenzyme A + H2O + 2 Nicotinamide adenine dinucleotide phosphate + Stearoyl-CoA (n-C18:0CoA)  (cytosol)
   Genes: ACC1 and ACB1 and FAS2 and FAS1